folate polyglutamylation in an organism or community that the file does not name
Subsystem of output_pathwaytools_ec042 (PaulineGHG/aucomana), a genome-scale metabolic model of an organism or community that the file does not name. It holds 4 reactions and 2 genes.

- ATP + a tetrahydrofolate + L-glutamate -> a tetrahydrofolate + ADP + phosphate in the cytosol. bifunctional FolC protein [includes: folylpolyglutamate synthase; dihydrofolate synthase], encoded by EC042_2556.
- L-serine + a tetrahydrofolate <-> a 5,10-methylenetetrahydrofolate + glycine + H2O in the cytosol. serine hydroxymethyltransferase, encoded by EC042_2755.
- a 5,10-methylenetetrahydrofolate + L-glutamate + ATP -> a 5,10-methylenetetrahydrofolate + ADP + phosphate in the cytosol. bifunctional FolC protein [includes: folylpolyglutamate synthase; dihydrofolate synthase], encoded by EC042_2556.
- an N10-formyltetrahydrofolate + L-glutamate + ATP -> an N10-formyltetrahydrofolate + ADP + phosphate in the cytosol. bifunctional FolC protein [includes: folylpolyglutamate synthase; dihydrofolate synthase], encoded by EC042_2556.